PEP-dependent transporter in an organism or community that the file does not name
Subsystem of P2_D9 (Mvgnu/glyclact), a genome-scale metabolic model of an organism or community that the file does not name. It holds 6 reactions and 8 genes.
The model file names no subsystems; reactions are grouped by the subsystem or pathway that their identifiers have in BiGG, VMH, KEGG or MetaCyc, so a group may be only a fragment of its pathway.

- Cellobiose [extracellular space] + 2 H+ [cytosol] + Phosphoenolpyruvate [cytosol] -> Cellobiose 6 phosphate C12H21O14P [cytosol] + Pyruvate [cytosol]. CELLBpts_2, encoded by EIOIGFPH_02443 or (EIOIGFPH_01332 and EIOIGFPH_01765 and EIOIGFPH_01767).
- L-fuculose [extracellular space] + Phosphoenolpyruvate [cytosol] -> L-Fuculose 1-phosphate [cytosol] + Pyruvate [cytosol]. FUCpts, no gene assigned.
- Alpha D-glucose [extracellular space] + Phosphoenolpyruvate [cytosol] -> Alpha-D-glucose 6 phosphate [cytosol] + Pyruvate [cytosol]. GLCADpts, encoded by EIOIGFPH_01057 or EIOIGFPH_02450.
- Phosphoenolpyruvate [cytosol] + D-Sorbitol [extracellular space] -> Pyruvate [cytosol] + D-Sorbitol 6-phosphate [cytosol]. D-sorbitol transport via PEP:Pyr PTS, encoded by EIOIGFPH_04192 or (EIOIGFPH_04191 and EIOIGFPH_04192).
- Phosphoenolpyruvate [cytosol] + Tagatose [extracellular space] -> Pyruvate [cytosol] + D-Tagatose 6-phosphate [cytosol]. TGTpts, no gene assigned.
- H2O [cytosol] + Phosphoenolpyruvate [cytosol] + UDP-N-acetyl-3-O-(1-carboxyvinyl)-D-glucosamine [extracellular space] -> 3 H+ [cytosol] + Phosphate [cytosol] + Pyruvate [cytosol] + UDP-N-acetyl-3-O-(1-carboxyvinyl)-D-glucosamine [cytosol]. UACCpts, no gene assigned.

Genes: EIOIGFPH_02443, EIOIGFPH_01332, EIOIGFPH_01765, EIOIGFPH_01767, EIOIGFPH_01057, EIOIGFPH_02450, EIOIGFPH_04192, EIOIGFPH_04191